Nucleotide Salvage Pathway in an organism or community that the file does not name
Subsystem of SRR9275565.asm1 (Gibbons-Lab/2021_microbiome_course_data), a genome-scale metabolic model of an organism or community that the file does not name. It holds 120 reactions and 56 genes.
The model file names no subsystems; reactions are grouped by the subsystem or pathway that their identifiers have in BiGG, VMH, KEGG or MetaCyc, so a group may be only a fragment of its pathway.

reaction | equation | compartment | EC | gene rule | PMID
2',3'-cyclic-nucleotide phosphodiesterase (UMP) (periplasm) | 2',3'-Cyclic UMP + H2O -> 3 UMP + H+ | periplasm | 3.1.4.16 | k141_369_15 | -
3'-nucleotidase (UMP) (periplasm) | 3 UMP + H2O -> Phosphate + Uridine | periplasm | 3.1.3.6 | k141_1162_78 or k141_369_15 | -
2',3'-cyclic-nucleotide phosphodiesterase (CMP) (periplasm) | 2',3'-Cyclic CMP + H2O -> 3 CMP + H+ | periplasm | 3.1.4.16 | k141_369_15 | -
3'-nucleotidase (CMP) (periplasm) | 3 CMP + H2O -> Cytidine + Phosphate | periplasm | 3.1.3.6 | k141_1162_78 or k141_369_15 | -
2',3'-cyclic-nucleotide phosphodiesterase (AMP) (periplasm) | 2',3'-Cyclic AMP + H2O -> 3 AMP + H+ | periplasm | 3.1.4.16 | k141_369_15 | -
3'-nucleotidase (AMP) (periplasm) | 3 AMP + H2O -> Adenosine + Phosphate | periplasm | 3.1.3.6 | k141_1162_78 or k141_369_15 | -
2',3'-cyclic-nucleotide phosphodiesterase (GMP) (periplasm) | 2',3'-Cyclic GMP + H2O -> Guanosine 3 phosphate + H+ | periplasm | 3.1.4.16 | k141_369_15 | -
3'-nucleotidase (GMP) (periplasm) | Guanosine 3 phosphate + H2O -> Guanosine + Phosphate | periplasm | 3.1.3.6 | k141_1162_78 or k141_369_15 | -
Adenylate kinase | AMP + ATP <-> 2 ADP | cytosol | 2.7.4.3 | k141_336_132 | -
Adentylate kinase (GTP) | AMP + GTP <-> ADP + GDP | cytosol | 2.7.4.10, 2.7.4.4 | k141_1194_22 or k141_336_132 | -
Adenylate cyclase | ATP -> CAMP + Diphosphate | cytosol | 4.6.1.1 | - | -
3',5'-cyclic-nucleotide phosphodiesterase | CAMP + H2O -> AMP + H+ | cytosol | 3.1.4.17, 3.1.4.53 | k141_336_116 | -
ADPribose diphosphatase | ADPribose + H2O -> AMP + 2 H+ + Alpha-D-Ribose 5-phosphate | cytosol | 3.6.1.13 | k141_1147_113 | -
AMP nucleosidase | AMP + H2O -> Adenine + Alpha-D-Ribose 5-phosphate | cytosol | 3.2.2.4 | k141_668_115 | -
Adenine phosphoribosyltransferase | Adenine + 5-Phospho-alpha-D-ribose 1-diphosphate -> AMP + Diphosphate | cytosol | 2.4.2.7, 2.4.2.8 | k141_336_133 or k141_350_32 or k141_676_193 | -
Purine-nucleoside phosphorylase (Adenosine) | Adenosine + Phosphate <-> Adenine + Alpha-D-Ribose 1-phosphate | cytosol | 2.4.2.1 | k141_371_3 or k141_388_12 | -
Purine-nucleoside phosphorylase (Deoxyadenosine) | Deoxyadenosine + Phosphate <-> 2-Deoxy-D-ribose 1-phosphate + Adenine | cytosol | 2.4.2.1 | k141_371_3 or k141_388_12 | -
Deoxyuridine phosphorylase | Deoxyuridine + Phosphate <-> 2-Deoxy-D-ribose 1-phosphate + Uracil | cytosol | 2.4.2.1, 2.4.2.2, 2.4.2.3, 2.4.2.4 | k141_371_3 or k141_388_12 | -
Purine-nucleoside phosphorylase (Deoxyguanosine) | Deoxyguanosine + Phosphate <-> 2-Deoxy-D-ribose 1-phosphate + Guanine | cytosol | 2.4.2.1, 2.4.2.4 | k141_371_3 or k141_388_12 | -
Purine-nucleoside phosphorylase (Deoxyinosine) | Deoxyinosine + Phosphate <-> 2-Deoxy-D-ribose 1-phosphate + Hypoxanthine | cytosol | 2.4.2.1, 2.4.2.4 | k141_371_3 or k141_388_12 | -
Thymidine phosphorylase | Phosphate + Thymidine <-> 2-Deoxy-D-ribose 1-phosphate + Thymine | cytosol | 2.4.2.2, 2.4.2.4 | k141_371_3 | -
Hypoxanthine phosphoribosyltransferase (Hypoxanthine) | Hypoxanthine + 5-Phospho-alpha-D-ribose 1-diphosphate -> IMP + Diphosphate | cytosol | 2.4.2.8 | k141_336_133 | -
5'-nucleotidase (IMP) | H2O + IMP -> Inosine + Phosphate | cytosol | 3.1.3.5, 3.1.3.99 | k141_534_13 | -
Purine-nucleoside phosphorylase (Inosine) | Inosine + Phosphate <-> Hypoxanthine + Alpha-D-Ribose 1-phosphate | cytosol | 2.4.2.1, 2.4.2.15 | k141_371_3 or k141_388_12 | -
Purine-nucleoside phosphorylase (Guanosine) | Guanosine + Phosphate <-> Guanine + Alpha-D-Ribose 1-phosphate | cytosol | 2.4.2.1, 2.4.2.15 | k141_371_3 or k141_388_12 | -
Guanine phosphoribosyltransferase | Guanine + 5-Phospho-alpha-D-ribose 1-diphosphate -> GMP + Diphosphate | cytosol | 2.4.2.22, 2.4.2.7, 2.4.2.8 | k141_336_133 or k141_350_32 or k141_676_193 | -
Guanylate kinase (GMP:ATP) | ATP + GMP <-> ADP + GDP | cytosol | 2.7.4.8 | k141_1194_22 | -
5'-nucleotidase (GMP) | GMP + H2O -> Guanosine + Phosphate | cytosol | 3.1.3.5 | k141_369_15 or k141_534_13 or k141_628_39 | -
Purine-nucleoside phosphorylase (Xanthosine) | Phosphate + Xanthosine <-> Alpha-D-Ribose 1-phosphate + Xanthine | cytosol | 2.4.2.-, 2.4.2.1 | k141_371_3 | -
Xanthine phosphoribosyltransferase | 5-Phospho-alpha-D-ribose 1-diphosphate + Xanthine -> Diphosphate + Xanthosine 5'-phosphate | cytosol | 2.4.2.22, 2.4.2.8 | k141_336_133 | -
5'-nucleotidase (XMP) | H2O + Xanthosine 5'-phosphate -> Phosphate + Xanthosine | cytosol | 3.1.3.5 | k141_369_15 or k141_534_13 or k141_628_39 | -
Dihydrouracil dehydrogenase (NAD) | 5,6-dihydrouracil + Nicotinamide adenine dinucleotide <-> H+ + Nicotinamide adenine dinucleotide - reduced + Uracil | cytosol | 1.3.1.1 | k141_755_29 | -
Uracil phosphoribosyltransferase | 5-Phospho-alpha-D-ribose 1-diphosphate + Uracil -> Diphosphate + UMP | cytosol | 2.4.2.9 | k141_1147_78 or k141_336_133 | -
5'-nucleotidase (UMP) | H2O + UMP -> Phosphate + Uridine | cytosol | 3.1.3.5 | k141_534_13 or k141_628_39 | -
Uridine kinase  ATPUridine | ATP + Uridine -> ADP + H+ + UMP | cytosol | 2.7.1.213, 2.7.1.48 | k141_1147_153 or k141_1194_157 | -
UMP kinase | ATP + UMP <-> ADP + UDP | cytosol | 2.7.4.14, 2.7.4.22, 2.7.4.4 | k141_534_94 or k141_755_26 or k141_894_81 or (k141_534_94 and k141_894_81) | -
Uridine kinase (GTP:Uridine) | GTP + Uridine -> GDP + H+ + UMP | cytosol | 2.7.1.48 | k141_1147_153 or k141_1194_157 | -
Ap4A synthetase | 2 ATP + H+ -> P1,P4-Bis(5'-adenosyl) tetraphosphate + Diphosphate | cytosol | 2.7.7 | k141_582_53 or k141_894_52 | -
Ap4A hydrolase | P1,P4-Bis(5'-adenosyl) tetraphosphate + H2O -> 2 ADP + 2 H+ | cytosol | 3.6.1.41 | - | -
ATP amine hydrolysis (spontaneous) | ATP + H2O + H+ -> ITP + Ammonium | cytosol | 3.5.4.17, 3.5.4.18 | none (spontaneous) | -
Adentylate kinase (ITP) | AMP + ITP <-> ADP + IDP | cytosol | - | k141_336_132 | -
Nucleoside-triphosphatase (ITP) | H2O + ITP -> H+ + IDP + Phosphate | cytosol | 3.6.1.5 | k141_534_96 | -
Nucleoside triphosphate pyrophosphorylase (itp) | H2O + ITP -> H+ + IMP + Diphosphate | cytosol | 3.6.1.-, 3.6.1.8, 3.6.1.9 | k141_1194_68 or k141_752_54 | -
Cytosine deaminase | Cytosine + H2O + H+ -> Ammonium + Uracil | cytosol | 3.5.4.1 | k141_534_76 | -
Cytidylate kinase (CMP) | ATP + CMP <-> ADP + CDP | cytosol | 2.7.4.14, 2.7.4.25 | k141_755_26 or k141_894_81 | -
Nucleoside-diphosphate kinase (ATP:CDP) | ATP + CDP <-> ADP + CTP | cytosol | 2.7.4.6 | k141_336_132 | -
Nucleoside-triphosphatase (CTP) | CTP + H2O -> CDP + H+ + Phosphate | cytosol | 3.6.1.15, 3.6.1.5 | k141_534_96 or k141_752_54 | -
Pyruvate kinase(4) | CDP + H+ + Phosphoenolpyruvate -> CTP + Pyruvate | cytosol | 2.7.1.40 | k141_1147_62 | -
Nucleoside triphosphate pyrophosphorylase (ctp) | CTP + H2O -> CMP + H+ + Diphosphate | cytosol | 3.6.1.65, 3.6.1.8, 3.6.1.9 | k141_1162_94 or k141_1194_68 | -
Ribonucleoside triphosphate reductase  CTP | CTP + Reduced thioredoxin -> DCTP + H2O + Oxidized thioredoxin | cytosol | 1.17.4.2 | k141_534_71 or k141_668_274 or k141_668_275 | -
DCTP deaminase | DCTP + H2O + H+ -> DUTP + Ammonium | cytosol | 3.5.4.13 | k141_755_9 | -
DUTP diphosphatase | DUTP + H2O -> DUMP + H+ + Diphosphate | cytosol | 3.6.1.-, 3.6.1.23, 3.6.1.9 | k141_1194_68 or k141_350_169 | -
5'-nucleotidase (dUMP) | DUMP + H2O -> Deoxyuridine + Phosphate | cytosol | 3.1.3.5, 3.1.3.89 | k141_534_13 or k141_628_39 | -
Deoxyuridine kinase (ATP:Deoxyuridine) | ATP + Deoxyuridine -> ADP + DUMP + H+ | cytosol | 2.7.1.145, 2.7.1.21 | k141_775_27 | -
Thymidylate synthase | DUMP + 5,10-Methylenetetrahydrofolate -> 7,8-Dihydrofolate + DTMP | cytosol | 2.1.1.45 | k141_894_95 | -
DTMP kinase | ATP + DTMP <-> ADP + DTDP | cytosol | 2.7.4.12, 2.7.4.13, 2.7.4.9 | - | -
Nucleoside-diphosphate kinase (ATP:dTDP) | ATP + DTDP <-> ADP + DTTP | cytosol | 2.7.4.6 | k141_336_132 | -
Nucleoside triphosphate pyrophosphorylase (dttp) | DTTP + H2O -> DTMP + H+ + Diphosphate | cytosol | 3.6.1.19, 3.6.1.9 | k141_1194_68 or k141_388_116 | -
5'-nucleotidase (dTMP) | DTMP + H2O -> Phosphate + Thymidine | cytosol | 3.1.3.35, 3.1.3.5, 3.1.3.89 | k141_534_13 or k141_628_39 | -
Thymidine kinase (ATP:thymidine) | ATP + Thymidine -> ADP + DTMP + H+ | cytosol | 2.7.1.145, 2.7.1.21 | k141_775_27 | -
Uridylate kinase (dUMP) | ATP + DUMP <-> ADP + DUDP | cytosol | 2.7.4.13, 2.7.4.4, 2.7.4.9 | k141_534_94 or k141_894_81 | -
Nucleoside-diphosphate kinase (ATP:dUDP) | ATP + DUDP <-> ADP + DUTP | cytosol | 2.7.4.6 | k141_336_132 | -
Nucleoside-diphosphate kinase (ATP:dCDP) | ATP + DCDP <-> ADP + DCTP | cytosol | 2.7.4.6 | k141_336_132 | -
Nucleoside triphosphate pyrophosphorylase (dctp) | DCTP + H2O -> DCMP + H+ + Diphosphate | cytosol | 3.6.1.12, 3.6.1.65, 3.6.1.9 | k141_1162_94 or k141_1194_68 | -
Cytidylate kinase (dCMP) | ATP + DCMP <-> ADP + DCDP | cytosol | 2.7.4.13, 2.7.4.14, 2.7.4.25 | k141_894_81 | -
5'-nucleotidase (dCMP) | DCMP + H2O -> Deoxycytidine + Phosphate | cytosol | 3.1.3.5, 3.1.3.89 | k141_534_13 or k141_628_39 | -
Deoxycytidine deaminase | Deoxycytidine + H2O + H+ -> Deoxyuridine + Ammonium | cytosol | 3.5.4.5 | k141_755_9 | -
Ribonucleoside-diphosphate reductase (CDP) | CDP + Reduced thioredoxin -> DCDP + H2O + Oxidized thioredoxin | cytosol | 1.17.4.1 | k141_534_71 or k141_726_77 or k141_894_23 or (k141_534_71 and k141_668_274) or (k141_668_274 and k141_726_77) | -
Diguanylate cyclase | 2 GTP -> Cyclic diguanosine monophosphate + 2 Diphosphate | cytosol | - | k141_350_124 or k141_388_164 or k141_462_45 or k141_70_20 or k141_894_122 | -
GTP diphosphohydrolase | GTP + 2 H2O -> GMP + 2 H+ + 2 Phosphate | cytosol | 3.6.1.5 | k141_534_20 | -
GTP amine hydrolysis (spontaneous) | GTP + H2O + H+ -> Ammonium + XTP | cytosol | - | none (spontaneous) | -
Nucleoside triphosphate pyrophosphorylase (xtp) | H2O + XTP -> H+ + Diphosphate + Xanthosine 5'-phosphate | cytosol | 3.6.1.-, 3.6.1.66 | k141_1194_68 or k141_752_54 | -
Guanylate cyclase | GTP -> 3',5'-Cyclic GMP + Diphosphate | cytosol | 4.6.1.1, 4.6.1.2 | k141_668_239 | -
3',5'-cyclic-nucleotide phosphodiesterase | 3',5'-Cyclic GMP + H2O -> GMP + H+ | cytosol | 3.1.4.17, 3.1.4.35 | k141_336_116 | -
Linear diguanylate phosphodiesterase | 5-Phosphoguanylyl(3->5)guanosine + H2O -> 2 GMP + H+ | cytosol | - | - | -
Nucleoside-diphosphate kinase (ATP:GDP) | ATP + GDP <-> ADP + GTP | cytosol | 2.7.4.6 | k141_336_132 | -
Nucleoside-diphosphate kinase (ATP:UDP) | ATP + UDP <-> ADP + UTP | cytosol | 2.7.4.6 | k141_336_132 | -
Nucleoside triphosphate pyrophosphorylase (utp) | H2O + UTP -> H+ + Diphosphate + UMP | cytosol | 3.6.1.8, 3.6.1.9 | k141_1194_68 or k141_388_116 | -
Ribonucleoside triphosphate reductase  UTP | Reduced thioredoxin + UTP -> DUTP + H2O + Oxidized thioredoxin | cytosol | 1.17.4.2 | k141_534_71 or k141_668_274 or k141_668_275 | -
Nicotinate-nucleotide adenylyltransferase | ATP + H+ + Nicotinate D-ribonucleotide <-> Deamino-NAD+ + Diphosphate | cytosol | 2.7.7.1, 2.7.7.18 | k141_1147_113 or k141_1194_24 | -
5'-nucleotidase (XMP) | H2O + Xanthosine 5'-phosphate -> Phosphate + Xanthosine | periplasm | 3.1.3.5 | k141_369_15 | -
5'-nucleotidase (dIMP) (periplasm) | DIMP C10H12N4O7P + H2O -> Deoxyinosine + Phosphate | periplasm | - | k141_369_15 | -
5'-nucleotidase (dUMP) | DUMP + H2O -> Deoxyuridine + Phosphate | periplasm | 3.1.3.5, 3.1.3.89 | k141_369_15 | -
5'-nucleotidase (UMP) | H2O + UMP -> Phosphate + Uridine | periplasm | 3.1.3.5 | k141_1162_78 or k141_369_15 | -
5'-nucleotidase (dCMP) | DCMP + H2O -> Deoxycytidine + Phosphate | periplasm | 3.1.3.5, 3.1.3.89 | k141_369_15 | -
5'-nucleotidase (CMP) | CMP + H2O -> Cytidine + Phosphate | cytosol | 3.1.3.5, 3.1.3.91 | k141_534_13 or k141_628_39 | -
ATP:cytidine 5'-phosphotransferase | ATP + Cytidine -> ADP + CMP + H+ | cytosol | 2.7.1.213, 2.7.1.48 | k141_1147_153 or k141_1194_157 | -
Cytidine kinase (GTP) | Cytidine + GTP -> CMP + GDP + H+ | cytosol | 2.7.1.213, 2.7.1.48 | k141_1147_153 or k141_1194_157 | -
5'-nucleotidase (dTMP) | DTMP + H2O -> Phosphate + Thymidine | periplasm | 3.1.3.35, 3.1.3.5, 3.1.3.89 | k141_369_15 | -
5'-nucleotidase (dAMP) | DAMP + H2O -> Deoxyadenosine + Phosphate | periplasm | 3.1.3.5, 3.1.3.89 | k141_369_15 | -
5'-nucleotidase (AMP) | AMP + H2O -> Adenosine + Phosphate | cytosol | 3.1.3.5 | k141_369_15 or k141_534_13 or k141_628_39 | -
Adenosine deaminase | Adenosine + H2O + H+ -> Inosine + Ammonium | cytosol | 3.5.4.4 | k141_534_76 | -
Adenosine kinase | Adenosine + ATP -> ADP + AMP + H+ | cytosol | 2.7.1.20, 2.7.1.74 | k141_1147_123 or k141_336_132 | -
5'-nucleotidase (dGMP) | DGMP + H2O -> Deoxyguanosine + Phosphate | periplasm | 3.1.3.5, 3.1.3.89 | k141_369_15 | -
Nucleoside-triphosphatase (GTP) | GTP + H2O -> GDP + H+ + Phosphate | cytosol | 3.6.1.15, 3.6.1.5, 3.6.5.1, 3.6.5.2, 3.6.5.3, 3.6.5.4, 3.6.5.5, 3.6.5.6 | k141_1194_26 or k141_336_3 or k141_450_29 or k141_534_104 or k141_534_96 or k141_676_44 or (k141_450_18 and k141_450_29 and k141_752_54 and k141_894_5) | -
Nucleoside triphosphate pyrophosphorylase (gtp) | GTP + H2O -> GMP + H+ + Diphosphate | cytosol | 3.6.1.-, 3.6.1.8, 3.6.1.9 | k141_1147_113 or k141_1194_68 | -
Nucleoside triphosphate pyrophosphorylase (atp) | ATP + H2O -> AMP + H+ + Diphosphate | cytosol | 3.6.1.8, 3.6.1.9 | k141_1194_68 | -
Nucleoside triphosphate tripolyhydrolase | GTP + H2O -> Guanosine + Inorganic triphosphate | cytosol | - | k141_350_170 | -
Pyruvate kinase(2) | H+ + Phosphoenolpyruvate + UDP -> Pyruvate + UTP | cytosol | 2.7.1.40 | k141_1147_62 | -
Pyruvate kinase(3) | GDP + H+ + Phosphoenolpyruvate -> GTP + Pyruvate | cytosol | 2.7.1.40 | k141_1147_62 | -
Ribonucleoside-diphosphate reductase (ADP) | ADP + Reduced thioredoxin -> DADP + H2O + Oxidized thioredoxin | cytosol | 1.17.4.1 | k141_534_71 or k141_726_77 or k141_894_23 or (k141_534_71 and k141_668_274) or (k141_668_274 and k141_726_77) | -
Deoxyadenylate kinase | ATP + DAMP <-> ADP + DADP | cytosol | 2.7.4.11, 2.7.4.13, 2.7.4.3 | k141_336_132 | -
Nucleoside-diphosphate kinase (ATP:dADP) | ATP + DADP <-> ADP + DATP | cytosol | 2.7.4.6 | k141_336_132 | -
DATP amine hydrolysis (spontaneous) | DATP + H2O + H+ -> DITP(4-) + Ammonium | cytosol | - | none (spontaneous) | -
Nucleoside-triphosphatase (dITP) | DITP(4-) + H2O -> DIDP; 2'-deoxyinosine-5'-diphosphate(3-) + H+ + Phosphate | cytosol | - | k141_752_54 | -
Nucleoside triphosphate pyrophosphorylase (ditp) | DITP(4-) + H2O -> DIMP C10H12N4O7P + H+ + Diphosphate | cytosol | 3.6.1.-, 3.6.1.66 | k141_1194_68 or k141_752_54 | -
5'-nucleotidase (dIMP) | DIMP C10H12N4O7P + H2O -> Deoxyinosine + Phosphate | cytosol | - | - | -
Nucleoside triphosphate pyrophosphorylase (datp) | DATP + H2O -> DAMP + H+ + Diphosphate | cytosol | 3.6.1.19, 3.6.1.9 | k141_1194_68 | -
5'-nucleotidase (dAMP) | DAMP + H2O -> Deoxyadenosine + Phosphate | cytosol | 3.1.3.5, 3.1.3.89 | k141_369_15 or k141_534_13 or k141_628_39 | -
Deoxyadenosine deaminase | Deoxyadenosine + H2O + H+ -> Deoxyinosine + Ammonium | cytosol | 3.5.4.4 | k141_534_76 | -
Ribonucleoside-diphosphate reductase (GDP) | GDP + Reduced thioredoxin -> DGDP + H2O + Oxidized thioredoxin | cytosol | 1.17.4.1 | k141_534_71 or k141_726_77 or k141_894_23 or (k141_534_71 and k141_668_274) or (k141_668_274 and k141_726_77) | -
Deoxyguanylate kinase (dGMP:ATP) | ATP + DGMP <-> ADP + DGDP | cytosol | 2.7.4.12, 2.7.4.13, 2.7.4.8 | k141_1194_22 | -
Nucleoside-diphosphate kinase (ATP:dGDP) | ATP + DGDP <-> ADP + DGTP | cytosol | 2.7.4.6 | k141_336_132 | -
Nucleoside triphosphate pyrophosphorylase (dgtp) | DGTP + H2O -> DGMP + H+ + Diphosphate | cytosol | 3.6.1.-, 3.6.1.19, 3.6.1.9 | k141_1147_113 or k141_1194_68 | -
5'-nucleotidase (dGMP) | DGMP + H2O -> Deoxyguanosine + Phosphate | cytosol | 3.1.3.5, 3.1.3.89 | k141_369_15 or k141_534_13 or k141_628_39 | -
Nucleoside triphosphate tripolyhydrolase | DGTP + H2O -> Deoxyguanosine + Inorganic triphosphate | cytosol | 3.1.5.1 | k141_350_170 | -
Ribonucleoside-diphosphate reductase (UDP) | Reduced thioredoxin + UDP -> DUDP + H2O + Oxidized thioredoxin | cytosol | 1.17.4.1 | k141_534_71 or k141_726_77 or k141_894_23 or (k141_534_71 and k141_668_274) or (k141_668_274 and k141_726_77) | -
Ribonucleoside triphosphate reductase  ATP | ATP + Reduced thioredoxin -> DATP + H2O + Oxidized thioredoxin | cytosol | 1.17.4.2 | k141_534_71 or k141_668_274 or k141_668_275 | -
Ribonucleoside-triphosphate reductase (ATP) (flavodoxin) | ATP + Flavodoxin (reduced) - obsolete -> DATP + Flavodoxin (oxidized) - obsolete + H2O | cytosol | - | - | -
Ribonucleoside triphosphate reductase  GTP | GTP + Reduced thioredoxin -> DGTP + H2O + Oxidized thioredoxin | cytosol | 1.17.4.2 | k141_534_71 or k141_668_274 or k141_668_275 | -

Genes: k141_369_15, k141_1162_78, k141_534_76, k141_336_132, k141_1194_22, k141_1147_123, k141_1147_113, k141_336_133, k141_350_32, k141_676_193, k141_668_115, k141_582_53, k141_894_52, k141_1147_153, k141_1194_157, k141_755_26, k141_894_81, k141_755_9, k141_350_124, k141_388_164, k141_462_45, k141_70_20, k141_894_122, k141_755_29, k141_775_27, k141_371_3, k141_388_12, k141_1194_68, k141_350_169, k141_534_20, k141_668_239, k141_1194_24, k141_534_13, k141_628_39, k141_534_96, k141_752_54, k141_1194_26, k141_336_3, k141_450_29, k141_534_104, k141_676_44, k141_450_18, k141_894_5, k141_1162_94, k141_388_116, k141_350_170, k141_336_116, k141_1147_62, k141_534_71, k141_726_77, k141_894_23, k141_668_274, k141_668_275, k141_894_95, k141_534_94, k141_1147_78